One subsystem of KBase model GCF_000331735.1, a genome-scale metabolic model of Myxococcus stipitatus DSM 14675: 12 reactions and 11 genes.
The model file names no subsystems; reactions are grouped by the subsystem or pathway that their identifiers have in BiGG, VMH, KEGG or MetaCyc, so a group may be only a fragment of its pathway.

reaction | equation | compartment | EC | gene rule | PMID
(S)-malate:NAD+ oxidoreductase | NAD + L-Malate <-> NADH + Oxaloacetate + H+ | cytosol | 1.1.1.299, 1.1.1.37 | MYSTI_RS21965 | -
acetyl-CoA:oxaloacetate C-acetyltransferase (thioester-hydrolysing) | H2O + Acetyl-CoA + Oxaloacetate -> CoA + H+ + Citrate | cytosol | 2.3.3.1, 2.3.3.16, 2.3.3.3 | MYSTI_RS22070 | -
citrate hydro-lyase (cis-aconitate-forming) | Citrate <-> H2O + cis-Aconitate | cytosol | 4.2.1.3, 4.2.1.4 | MYSTI_RS06875 | -
isocitrate hydro-lyase (cis-aconitate-forming) | Isocitrate <-> H2O + cis-Aconitate | cytosol | 4.2.1.3 | MYSTI_RS06875 | -
Succinate:CoA ligase (ADP-forming) | ATP + CoA + Succinate <-> ADP + Phosphate + Succinyl-CoA | cytosol | 6.2.1.5 | MYSTI_RS21950 and MYSTI_RS21945 | -
succinyl-CoA:enzyme N6-(dihydrolipoyl)lysine S-succinyltransferase | Succinyl-CoA + Dihydrolipoamide <-> CoA + S-Succinyldihydrolipoamide | cytosol | 2.3.1.61 | MYSTI_RS33060 | -
3-Carboxy-1-hydroxypropyl-ThPP:lipoamde | Lipoamide + 3-Carboxy-1-hydroxypropyl-ThPP <-> TPP + S-Succinyldihydrolipoamide | cytosol | 1.2.4.2 | MYSTI_RS33055 | -
2-Oxoglutarate:Thiamin diphosphate 2-oxidoreductase(decarboxylating | 2-Oxoglutarate + TPP + H+ -> CO2 + 3-Carboxy-1-hydroxypropyl-ThPP | cytosol | 1.2.4.2 | MYSTI_RS33055 | -
Isocitrate:NAD+ oxidoreductase (decarboxylating) | NAD + Isocitrate -> NADH + CO2 + 2-Oxoglutarate | cytosol | 1.1.1.286, 1.1.1.41 | MYSTI_RS34540 | -
(S)-malate hydro-lyase (fumarate-forming) | L-Malate <-> H2O + Fumarate | cytosol | 4.2.1.2 | MYSTI_RS18120 or MYSTI_RS34920 | -
Isocitrate:NADP+ oxidoreductase (decarboxylating) | NADP + Isocitrate <-> NADPH + H+ + Oxalosuccinate | cytosol | 1.1.1.42 | MYSTI_RS21970 | -
oxalosuccinate carboxy-lyase (2-oxoglutarate-forming) | H+ + Oxalosuccinate -> CO2 + 2-Oxoglutarate | cytosol | 1.1.1.42, 4.1.1.- | MYSTI_RS21970 | -

Subsystem: Citrate cycle (TCA cycle)